Primary bile acid biosynthesis in Lacticaseibacillus saniviri JCM 17471 = DSM 24301
Subsystem of 1293598.4 (emmamglass/ProbioticsAndWomensHealth), a genome-scale metabolic model of Lacticaseibacillus saniviri JCM 17471 = DSM 24301. It holds 4 reactions and 1 gene.
The model file names no subsystems; reactions are grouped by the subsystem or pathway that their identifiers have in BiGG, VMH, KEGG or MetaCyc, so a group may be only a fragment of its pathway.
The model names genes by KEGG entries, such as ops:A8A54_06885. These are probably homologs, not this organism's own genes.

1. Glycochenodeoxycholate amidohydrolase (rxn02795_c), EC 3.5.1.24
   Glycochenodeoxycholate + H2O <-> Glycine + Chenodiol  (cytosol)
   Genes: ops:A8A54_06885

2. Glycocholate amidohydrolase (rxn04068_c), EC 3.5.1.24
   Glycocholate + H2O <-> Cholate + Glycine  (cytosol)
   Genes: ops:A8A54_06885

3. Taurocholate amidohydrolase (rxn02015_c), EC 3.5.1.24
   Taurocholate + H2O <-> Taurine + Cholate  (cytosol)
   Genes: ops:A8A54_06885

4. chenodeoxycholoyltaurine amidohydrolase (rxn02796_c), EC 3.5.1.24, 3.5.1.74
   Taurochenodeoxycholate + H2O <-> Taurine + Chenodiol  (cytosol)
   Genes: ops:A8A54_06885